Pathway: Metabolic pathways - Kitasatospora sp. NA04385 (part 5 of 5)
KEGG pathway kis01100
Organism: Kitasatospora sp. NA04385 (Prokaryotes > Bacteria > Actinomycetota > Kitasatospora)
Projected from a reference pathway through KEGG orthologs, so not all of it need apply to this organism.
Only part of this genome's gene assignments is listed here.

Further reactions
- Cellodextrin <=> Cellobiose. Cellodextrin + (n-2) H2O <=> (n-2) D-Glucose + Cellobiose (R02887, EC 3.2.1.21). Catalysed by beta-glucosidase: HUT16_36160; beta-glucosidase: HUT16_03115, HUT16_11680, HUT16_36610.
- Cellodextrin <=> Cellobiose (R11308, EC 3.2.1.4). Catalysed by endoglucanase: HUT16_01240, HUT16_32800.
- beta-D-Glucoside <=> D-Glucose. beta-D-Glucoside + H2O <=> D-Glucose + ROH (R03527, EC 3.2.1.21). Catalysed by beta-glucosidase: HUT16_36160; beta-glucosidase: HUT16_03115, HUT16_11680, HUT16_36610.
- D-Glucuronolactone <=> D-Glucarate. D-Glucuronolactone + NAD+ + 2 H2O <=> D-Glucarate + NADH + H+ (R02957, EC 1.2.1.3). Catalysed by aldehyde dehydrogenase (NAD+): HUT16_08710, HUT16_13020.
- Indole-3-acetaldehyde <=> Indole-3-acetate. Indole-3-acetaldehyde + NAD+ + H2O <=> Indole-3-acetate + NADH + H+ (R02678, EC 1.2.1.3). Catalysed by aldehyde dehydrogenase (NAD+): HUT16_08710, HUT16_13020.
- (Indol-3-yl)acetamide <=> Indole-3-acetate. (Indol-3-yl)acetamide + H2O <=> Indole-3-acetate + Ammonia (R03096, EC 3.5.1.4). Catalysed by amidase: HUT16_04810.
- Phenylacetyl-CoA <=> Phenylacetic acid. Phenylacetyl-CoA + H2O <=> Phenylacetic acid + CoA (R09840, EC 3.1.2.-). Catalysed by acyl-CoA thioesterase: paaI (HUT16_28695).
- L-Formylkynurenine <=> Formylanthranilate. L-Formylkynurenine + H2O <=> Formylanthranilate + L-Alanine (R03936, EC 3.7.1.3). Catalysed by kynureninase: kynU.
- Anthranilate <=> L-Kynurenine. L-Kynurenine + H2O <=> Anthranilate + L-Alanine (R00987, EC 3.7.1.3). Catalysed by kynureninase: kynU.
- 3-Hydroxyanthranilate <=> Cinnavalininate. 2 3-Hydroxyanthranilate + 4 Oxygen <=> Cinnavalininate + 2 Superoxide + 2 Hydrogen peroxide + 2 H+ (R02670, EC 1.11.1.21, 1.11.1.6). Catalysed by catalase: HUT16_02105, HUT16_07755; catalase-peroxidase: katG.
- Nicotinate D-ribonucleotide <=> Deamino-NAD+. Deamino-NAD+ + H2O <=> AMP + Nicotinate D-ribonucleotide (R03004, EC 3.6.1.22). Catalysed by NAD+ diphosphatase: nudC (HUT16_22480).
- Nicotinate D-ribonucleotide <=> Nicotinate D-ribonucleoside. Nicotinate D-ribonucleotide + H2O <=> Nicotinate D-ribonucleoside + Orthophosphate (R03346, EC 3.1.3.5). Catalysed by 5'-nucleotidase: HUT16_11975.
- NAD+ <=> NADP+. NADPH + NAD+ + H+ <=> NADP+ + NADH + H+ (R13176, EC 7.1.1.1). Catalysed by proton-translocating NAD(P)+ transhydrogenase subunit beta: pntB (HUT16_28190).
- dGDP <=> dGTP. dGTP + Pyruvate <=> dGDP + Phosphoenolpyruvate (R01858, EC 2.7.1.40). Catalysed by pyruvate kinase: pyk.
- dGDP <=> dGMP. ATP + dGMP <=> ADP + dGDP (R02090, EC 2.7.4.8). Catalysed by guanylate kinase: gmk.
- Links Enzyme N6-(lipoyl)lysine + 4-Methyl-2-oxopentanoate and [Dihydrolipoyllysine-residue (2-methylpropanoyl)transferase] S-(3-methylbutanoyl)dihydrolipoyllysine. 4-Methyl-2-oxopentanoate + Enzyme N6-(lipoyl)lysine <=> [Dihydrolipoyllysine-residue (2-methylpropanoyl)transferase] S-(3-methylbutanoyl)dihydrolipoyllysine + CO2 (R01702, EC 1.2.4.4). Catalysed by 2-oxoisovalerate dehydrogenase E1 component subunit alpha: pdhA.
- 1,4-beta-D-Mannan <=> D-Mannose. 1,4-beta-D-Mannan + (n-1) H2O <=> n D-Mannose (R01332, EC 3.2.1.78). Catalysed by mannan endo-1,4-beta-mannosidase: HUT16_16250.
- L-Alanine <=> Pyruvate. L-Alanine + NAD+ + H2O <=> Pyruvate + Ammonia + NADH + H+ (R00396, EC 1.4.1.1). Catalysed by alanine dehydrogenase: ald (HUT16_26855).
- L-Alanine <=> L-Aspartate. L-Aspartate <=> L-Alanine + CO2 (R00397, EC 4.1.1.12). Catalysed by aspartate 4-decarboxylase: HUT16_29875.
- L-Alanine <=> D-Alanine (R00401, EC 5.1.1.1). Catalysed by alanine racemase: alr (HUT16_13595).
- L-Citrulline <=> L-Arginine. L-Arginine + H2O <=> L-Citrulline + Ammonia (R00552, EC 3.5.3.6). Catalysed by arginine deiminase: HUT16_19510.
- 4-Guanidinobutanamide <=> 4-Guanidinobutanoate. 4-Guanidinobutanamide + H2O <=> 4-Guanidinobutanoate + Ammonia (R03180, EC 3.5.1.4). Catalysed by amidase: HUT16_04810.
- Indole <=> L-Tryptophan. L-Serine + Indole <=> L-Tryptophan + H2O (R00674, EC 4.2.1.20). Catalysed by tryptophan synthase beta chain: trpB.
- Pyridoxal phosphate <=> Pyridoxamine phosphate. Pyridoxamine phosphate + H2O + Oxygen <=> Pyridoxal phosphate + Ammonia + Hydrogen peroxide (R00277, EC 1.4.3.5). Catalysed by pyridoxamine 5'-phosphate oxidase: pdxH.
- O-Phospho-L-serine <=> L-Cysteine. O-Phospho-L-serine + Hydrogen sulfide <=> L-Cysteine + Orthophosphate (R07274, EC 2.5.1.47). Catalysed by cysteine synthase: HUT16_07055.
- Thiamine <=> 5-(2-Hydroxyethyl)-4-methylthiazole + 4-Amino-5-hydroxymethyl-2-methylpyrimidine. Thiamine + H2O <=> 4-Amino-5-hydroxymethyl-2-methylpyrimidine + 5-(2-Hydroxyethyl)-4-methylthiazole + H+ (R02133, EC 3.5.99.2). Catalysed by thiaminase (transcriptional activator TenA): tenA (HUT16_18680).
- 4-Amino-5-aminomethyl-2-methylpyrimidine <=> 4-Amino-5-hydroxymethyl-2-methylpyrimidine. 4-Amino-5-aminomethyl-2-methylpyrimidine + H2O <=> 4-Amino-5-hydroxymethyl-2-methylpyrimidine + Ammonia (R09993, EC 3.5.99.2). Catalysed by thiaminase (transcriptional activator TenA): tenA.
- Thymine <=> Thymidine. Thymidine + Orthophosphate <=> Thymine + 2-Deoxy-D-ribose 1-phosphate (R01570, EC 2.4.2.2). Catalysed by purine/pyrimidine-nucleoside phosphorylase: HUT16_35450.
- Thymidine <=> dTMP. ATP + Thymidine <=> ADP + dTMP (R01567, EC 2.7.1.21). Catalysed by thymidine kinase: HUT16_25210.
- dTTP <=> dTMP. dTTP + H2O <=> dTMP + Diphosphate (R11323, EC 3.6.1.-). Catalysed by nucleoside triphosphate pyrophosphatase: maf.
- Thymidine <=> dTMP. dTMP + H2O <=> Thymidine + Orthophosphate (R01569, EC 3.1.3.5). Catalysed by 5'-nucleotidase: HUT16_11975.
- 7,8-Diaminononanoate <=> 8-Amino-7-(carboxyamino)nonanoate. 7,8-Diaminononanoate + CO2 <=> 8-Amino-7-(carboxyamino)nonanoate (R12933, EC 6.3.3.3). Catalysed by dethiobiotin synthetase: bioD.
- 3-Hydroxypimeloyl-CoA <=> 3-Oxopimeloyl-CoA. 3-Hydroxypimeloyl-CoA + NAD+ <=> 3-Oxopimeloyl-CoA + NADH + H+ (R05305, EC 1.1.1.35). Catalysed by 3-hydroxyacyl-CoA dehydrogenase / enoyl-CoA hydratase / 3-hydroxybutyryl-CoA epimerase: HUT16_07945.
- Urea <=> Urea-1-carboxylate. ATP + Urea + HCO3- <=> ADP + Orthophosphate + Urea-1-carboxylate (R00774, EC 6.3.4.6). Catalysed by urea/guanidine carboxylase: uca (HUT16_32585).
- Urea-1-carboxylate <=> CO2. Urea-1-carboxylate + H2O <=> 2 CO2 + 2 Ammonia (R00005, EC 3.5.1.54). Catalysed by allophanate hydrolase: atzF (HUT16_32580).
- Urea <=> HCO3-. Urea + 2 H2O <=> HCO3- + 2 Ammonia (R13420, EC 3.5.1.5). Catalysed by urease subunit gamma/beta: ureA (HUT16_08320).
- Starch <=> Dextrin. Starch <=> Dextrin + Maltose (R02112, EC 3.2.1.1). Catalysed by alpha-amylase: HUT16_09880; maltose alpha-D-glucosyltransferase / alpha-amylase: treS (HUT16_23350).
- Maltodextrin <=> Maltose. Maltodextrin + H2O <=> Maltose (R11262, EC 3.2.1.1). Catalysed by alpha-amylase: HUT16_09880; maltose alpha-D-glucosyltransferase / alpha-amylase: treS.
- Maltose <=> D-Glucose. Maltose + H2O <=> 2 D-Glucose (R00028, EC 3.2.1.20). Catalysed by alpha-glucosidase: HUT16_07325.
- Maltose <=> alpha,alpha-Trehalose (R01557, EC 5.4.99.16). Catalysed by maltose alpha-D-glucosyltransferase / alpha-amylase: treS.
- Maltose <=> D-Glucose. Amylose + n D-Glucose <=> n Maltose (R05196, EC 2.4.1.25). Catalysed by 4-alpha-glucanotransferase: malQ.
- Maltose <=> alpha-Maltose 1-phosphate. ATP + Maltose <=> ADP + alpha-Maltose 1-phosphate (R09945, EC 2.7.1.175). Catalysed by maltokinase: HUT16_23345.
- 4a-Hydroxytetrahydrobiopterin <=> Dihydrobiopterin. 4a-Hydroxytetrahydrobiopterin <=> Dihydrobiopterin + H2O (R04734, EC 4.2.1.96). Catalysed by 4a-hydroxytetrahydrobiopterin dehydratase: HUT16_26720, HUT16_32315.
- Naringenin <=> Naringenin 7-O-beta-D-glucoside. Naringenin 7-O-beta-D-glucoside + H2O <=> Naringenin + beta-D-Glucose (R13081, EC 3.2.1.21). Catalysed by beta-glucosidase: HUT16_36160; beta-glucosidase: HUT16_03115, HUT16_11680, HUT16_36610.
- L-2,4-Diaminobutanoate <=> 1,3-Diaminopropane. L-2,4-Diaminobutanoate <=> 1,3-Diaminopropane + CO2 (R07650, EC 4.1.1.86). Catalysed by L-2,4-diaminobutyrate decarboxylase: HUT16_29625.
- (S)-4-Hydroxymandelonitrile <=> Dhurrin. Dhurrin + H2O <=> (S)-4-Hydroxymandelonitrile + beta-D-Glucose (R10035, EC 3.2.1.21). Catalysed by beta-glucosidase: HUT16_36160; beta-glucosidase: HUT16_03115, HUT16_11680, HUT16_36610.
- Sphinganine 1-phosphate <=> Ethanolamine phosphate. Sphinganine 1-phosphate <=> Ethanolamine phosphate + Hexadecanal (R02464, EC 4.1.2.27). Catalysed by sphinganine-1-phosphate aldolase: HUT16_09720.
- N-Acylsphingosine <=> Glucosylceramide. Glucosylceramide + H2O <=> D-Glucose + N-Acylsphingosine (R01498, EC 3.2.1.45). Catalysed by glucosylceramidase: HUT16_31740.
- Propanoate <=> Propanoyl phosphate. ATP + Propanoate <=> ADP + Propanoyl phosphate (R01353, EC 2.7.2.1). Catalysed by acetate kinase: HUT16_23330.
- D-Tagatose 6-phosphate <=> D-Tagatose 1,6-bisphosphate. D-Tagatose 6-phosphate + ATP <=> D-Tagatose 1,6-bisphosphate + ADP (R03236, EC 2.7.1.11). Catalysed by ATP-dependent phosphofructokinase / diphosphate-dependent phosphofructokinase: HUT16_03440.
- Glycerone <=> Glycerone phosphate. Phosphoenolpyruvate + Glycerone <=> Pyruvate + Glycerone phosphate (R01012, EC 2.7.1.121). Catalysed by phosphoenolpyruvate---glycerone phosphotransferase subunit DhaK: dhaK (HUT16_33850); phosphoenolpyruvate---glycerone phosphotransferase subunit DhaL: dhaL (HUT16_33855); phosphoenolpyruvate---glycerone phosphotransferase subunit DhaM: HUT16_06815, HUT16_33845.
- 4-Aminobutyraldehyde <=> 4-Aminobutanoate. 4-Aminobutyraldehyde + NADP+ + H2O <=> 4-Aminobutanoate + NADPH + H+ (R01986, EC 1.2.1.3). Catalysed by aldehyde dehydrogenase (NAD+): HUT16_08710, HUT16_13020.
- 4-Aminobutyraldehyde <=> 4-Aminobutanoate. 4-Aminobutyraldehyde + NAD+ + H2O <=> 4-Aminobutanoate + NADH + H+ (R02549, EC 1.2.1.3). Catalysed by aldehyde dehydrogenase (NAD+): HUT16_08710, HUT16_13020.
- 3,4-Dihydroxymandelaldehyde <=> 3,4-Dihydroxyphenylethyleneglycol. 3,4-Dihydroxyphenylethyleneglycol + NAD+ <=> 3,4-Dihydroxymandelaldehyde + NADH + H+ (R04880, EC 1.1.1.1). Catalysed by acetaldehyde dehydrogenase / alcohol dehydrogenase: adhE; alcohol dehydrogenase, propanol-preferring: HUT16_09845.
- Creatinine <=> N-Methylhydantoin. Creatinine + H2O <=> N-Methylhydantoin + Ammonia (R02922, EC 3.5.4.21). Catalysed by cytosine/creatinine deaminase: HUT16_14020.
- L-Glutamate 5-semialdehyde <=> L-Glutamate. L-Glutamate 5-semialdehyde + NAD+ + H2O <=> L-Glutamate + NADH + H+ (R00245, EC 1.2.1.88). Catalysed by 1-pyrroline-5-carboxylate dehydrogenase: HUT16_12485, pruA.
- Parapyruvate <=> Pyruvate. Parapyruvate <=> 2 Pyruvate (R00008, EC 4.1.3.17). Catalysed by 4-hydroxy-4-methyl-2-oxoglutarate aldolase: ligK (HUT16_35050).
- sn-Glycerol 3-phosphate <=> Glycerol. sn-Glycerol 3-phosphate + H2O <=> Glycerol + Orthophosphate (R00841, EC 3.1.3.21). Catalysed by glycerol-1-phosphatase: HUT16_26775.
- sn-Glycerol 3-phosphate <=> Glycerol. ATP + Glycerol <=> ADP + sn-Glycerol 3-phosphate (R00847, EC 2.7.1.30). Catalysed by glycerol kinase: glpK (HUT16_06575).
- N-Acetyl-D-glucosamine 6-phosphate <=> D-Glucosamine 6-phosphate. N-Acetyl-D-glucosamine 6-phosphate + H2O <=> D-Glucosamine 6-phosphate + Acetate (R02059, EC 3.5.1.25). Catalysed by N-acetylglucosamine-6-phosphate deacetylase: nagA (HUT16_20185).
- N-Acetyl-D-glucosamine 6-phosphate <=> N-Acetylmuramic acid 6-phosphate. (R)-Lactate + N-Acetyl-D-glucosamine 6-phosphate <=> N-Acetylmuramic acid 6-phosphate + H2O (R08555, EC 4.2.1.126). Catalysed by N-acetylmuramic acid 6-phosphate etherase: murQ (HUT16_31000).
- Globotriaosylceramide <=> Globoside. H2O + Globoside <=> N-Acetyl-D-galactosamine + Globotriaosylceramide (R05963, EC 3.2.1.52). Catalysed by hexosaminidase: HUT16_12370, HUT16_36510.
- GM3 <=> GM2. GM2 + H2O <=> GM3 + N-Acetyl-D-galactosamine (R06004, EC 3.2.1.52). Catalysed by hexosaminidase: HUT16_12370, HUT16_36510.
- CDP-diacylglycerol <=> Phosphatidylglycerophosphate. CDP-diacylglycerol + sn-Glycerol 3-phosphate <=> CMP + Phosphatidylglycerophosphate (R01801, EC 2.7.8.5). Catalysed by CDP-diacylglycerol---glycerol-3-phosphate 3-phosphatidyltransferase: pgsA (HUT16_24760).
- CDP-diacylglycerol + Phosphatidylglycerol <=> Cardiolipin. Phosphatidylglycerol + CDP-diacylglycerol <=> Cardiolipin + CMP (R02030, EC 2.7.8.41). Catalysed by cardiolipin synthase (CMP-forming): HUT16_06430.
- Cardiolipin <=> Phosphatidylglycerol. 2 Phosphatidylglycerol <=> Cardiolipin + Glycerol (R07390, EC 2.7.8.-). Catalysed by cardiolipin synthase A/B: HUT16_02045.
- D-Glucose 6-phosphate <=> D-Glucose. ATP + D-Glucose <=> ADP + D-Glucose 6-phosphate (R00299, EC 2.7.1.2). Catalysed by glucokinase: HUT16_09305, HUT16_20190, HUT16_30230.
- D-Glucose 6-phosphate <=> D-Fructose 6-phosphate (R00771, EC 5.3.1.9). Catalysed by glucose-6-phosphate isomerase: pgi.
- Lactosylceramide sulfate <=> Gangliotriaosylceramide-II3 sulfate. Gangliotriaosylceramide-II3 sulfate + H2O <=> Lactosylceramide sulfate + N-Acetyl-D-galactosamine (R12963, EC 3.2.1.52). Catalysed by hexosaminidase: HUT16_12370, HUT16_36510.
- Glutathione <=> Cys-Gly. Glutathione + H2O <=> Cys-Gly + L-Glutamate (R00494, EC 3.4.19.13). Catalysed by gamma-glutamyltranspeptidase / glutathione hydrolase: ggt (HUT16_30265).
- Cys-Gly <=> Glycine + L-Cysteine. Cys-Gly + H2O <=> L-Cysteine + Glycine (R00899, EC 3.4.11.1, 3.4.11.2). Catalysed by leucyl aminopeptidase: HUT16_09535; aminopeptidase N: pepN (HUT16_11340), pepN (HUT16_25610), pepN (HUT16_26025).
- Glutathione <=> (5-L-Glutamyl)-L-amino acid. Glutathione + L-Amino acid <=> Cys-Gly + (5-L-Glutamyl)-L-amino acid (R01262, EC 2.3.2.2). Catalysed by gamma-glutamyltranspeptidase / glutathione hydrolase: ggt.
- R-S-Glutathione <=> R-S-Cysteinylglycine. R-S-Glutathione + H2O <=> R-S-Cysteinylglycine + L-Glutamate (R03916, EC 2.3.2.2). Catalysed by gamma-glutamyltranspeptidase / glutathione hydrolase: ggt.
- R-S-Cysteinylglycine <=> S-Substituted L-cysteine. R-S-Cysteinylglycine + H2O <=> S-Substituted L-cysteine + Glycine (R04951, EC 3.4.11.1, 3.4.11.2). Catalysed by leucyl aminopeptidase: HUT16_09535; aminopeptidase N: pepN.
- Glutathione disulfide <=> Glutathione. Hydrogen peroxide + 2 Glutathione <=> Glutathione disulfide + 2 H2O (R00274, EC 1.11.1.9). Catalysed by glutathione peroxidase: HUT16_04370.
- Peptide <=> L-Proline. Peptide + H2O <=> L-Proline + Peptide (R00135, EC 3.4.11.5). Catalysed by proline iminopeptidase: pip (HUT16_02315), HUT16_29900.
- 4-Carboxy-4-hydroxy-2-oxoadipate <=> Oxaloacetate. 4-Carboxy-4-hydroxy-2-oxoadipate <=> Oxaloacetate + Pyruvate (R00350, EC 4.1.3.17). Catalysed by 4-hydroxy-4-methyl-2-oxoglutarate aldolase: ligK.
- L-Asparagine <=> L-Aspartate. ATP + L-Aspartate + L-Glutamine + H2O <=> AMP + Diphosphate + L-Asparagine + L-Glutamate (R00578, EC 6.3.5.4). Catalysed by asparagine synthase (glutamine-hydrolysing): HUT16_03585, HUT16_20420, asnB (HUT16_28370).
- ITP <=> IMP. ITP + H2O <=> IMP + Diphosphate (R00720, EC 3.6.1.66). Catalysed by XTP/dITP diphosphohydrolase: rdgB.
- ITP <=> IDP. ATP + IDP <=> ADP + ITP (R00722, EC 2.7.4.6). Catalysed by nucleoside-diphosphate kinase: ndk.
- Ethanol <=> Acetaldehyde. Ethanol + NAD+ <=> Acetaldehyde + NADH + H+ (R00754, EC 1.1.1.1). Catalysed by acetaldehyde dehydrogenase / alcohol dehydrogenase: adhE; alcohol dehydrogenase, propanol-preferring: HUT16_09845.
- D-Ribose <=> D-Ribose 5-phosphate. ATP + D-Ribose <=> ADP + D-Ribose 5-phosphate (R01051, EC 2.7.1.15). Catalysed by ribokinase: HUT16_06175.
- Butanal <=> Butanoyl-CoA. Butanal + CoA + NAD+ <=> Butanoyl-CoA + NADH + H+ (R01172, EC 1.2.1.10). Catalysed by acetaldehyde dehydrogenase / alcohol dehydrogenase: adhE.
- 5-Methylcytosine <=> Thymine. 5-Methylcytosine + H2O <=> Thymine + Ammonia (R01411, EC 3.5.4.1). Catalysed by cytosine/creatinine deaminase: HUT16_14020.
- D-Xylose <=> D-Xylulose (R01432, EC 5.3.1.5). Catalysed by xylose isomerase: xylA.
- Cob(I)alamin <=> Cobamide coenzyme. ATP + Cob(I)alamin <=> Triphosphate + Cobamide coenzyme (R01492, EC 2.5.1.17). Catalysed by cob(I)alamin adenosyltransferase: cobO.
- Deoxycytidine <=> dCMP. dCMP + H2O <=> Deoxycytidine + Orthophosphate (R01664, EC 3.1.3.5). Catalysed by 5'-nucleotidase: HUT16_11975.
- Pyridoxal <=> Pyridoxamine. Pyridoxamine + H2O + Oxygen <=> Pyridoxal + Ammonia + Hydrogen peroxide (R01710, EC 1.4.3.5). Catalysed by pyridoxamine 5'-phosphate oxidase: pdxH.
- Pyridoxal <=> Pyridoxine. Pyridoxine + Oxygen <=> Pyridoxal + Hydrogen peroxide (R01711, EC 1.4.3.5). Catalysed by pyridoxamine 5'-phosphate oxidase: pdxH.
- O-Acetyl-L-homoserine <=> L-Homoserine. Acetyl-CoA + L-Homoserine <=> CoA + O-Acetyl-L-homoserine (R01776, EC 2.3.1.31). Catalysed by homoserine O-acetyltransferase/O-succinyltransferase: HUT16_34445.
- Imidazole-4-acetaldehyde <=> Imidazole-4-acetate. Imidazole-4-acetaldehyde + NAD+ + H2O <=> Imidazole-4-acetate + NADH + H+ (R04065, EC 1.2.1.3). Catalysed by aldehyde dehydrogenase (NAD+): HUT16_08710, HUT16_13020.
- Nicotinamide-beta-riboside <=> Nicotinamide D-ribonucleotide. Nicotinamide D-ribonucleotide + H2O <=> Nicotinamide-beta-riboside + Orthophosphate (R02323, EC 3.1.3.5). Catalysed by 5'-nucleotidase: HUT16_11975.
- Nicotinamide D-ribonucleotide <=> NAD+. NAD+ + H2O <=> AMP + Nicotinamide D-ribonucleotide (R00103, EC 3.6.1.22). Catalysed by NAD+ diphosphatase: nudC.
- Deoxyuridine <=> dUMP. ATP + Deoxyuridine <=> ADP + dUMP (R02099, EC 2.7.1.21). Catalysed by thymidine kinase: HUT16_25210.
- Deoxyuridine <=> dUMP. dUMP + H2O <=> Deoxyuridine + Orthophosphate (R02102, EC 3.1.3.5). Catalysed by 5'-nucleotidase: HUT16_11975.
- beta-D-Fructose 6-phosphate <=> alpha-D-Glucose 6-phosphate. alpha-D-Glucose 6-phosphate <=> beta-D-Fructose 6-phosphate (R02740, EC 5.3.1.9). Catalysed by glucose-6-phosphate isomerase: pgi.
- 2-Deoxy-D-ribose 5-phosphate <=> D-Glyceraldehyde 3-phosphate. 2-Deoxy-D-ribose 5-phosphate <=> D-Glyceraldehyde 3-phosphate + Acetaldehyde (R01066, EC 4.1.2.4). Catalysed by deoxyribose-phosphate aldolase: deoC (HUT16_13015).
- 2-Deoxy-D-ribose 5-phosphate <=> Deoxyribose. 2-Deoxy-D-ribose 5-phosphate + ADP <=> Deoxyribose + ATP (R02750, EC 2.7.1.15). Catalysed by ribokinase: HUT16_06175.
- 3-Oxoacyl-[acyl-carrier protein] <=> (3R)-3-Hydroxyacyl-[acyl-carrier protein]. (3R)-3-Hydroxyacyl-[acyl-carrier protein] + NADP+ <=> 3-Oxoacyl-[acyl-carrier protein] + NADPH + H+ (R02767, EC 1.1.1.100). Catalysed by 3-oxoacyl-[acyl-carrier protein] reductase: HUT16_09820, HUT16_23815, HUT16_26575, fabG.
- (3R)-3-Hydroxyacyl-[acyl-carrier protein] <=> trans-2,3-Dehydroacyl-[acyl-carrier protein]. (3R)-3-Hydroxyacyl-[acyl-carrier protein] <=> trans-2,3-Dehydroacyl-[acyl-carrier protein] + H2O (R10208, EC 4.2.1.59). Catalysed by 3-hydroxyacyl-[acyl-carrier-protein] dehydratase: HUT16_27920.
- UDP-N-acetylmuramoyl-L-alanyl-gamma-D-glutamyl-L-lysine <=> UDPMurNAc(oyl-L-Ala-D-gamma-Glu-L-Lys-D-Ala-D-Ala). ATP + UDP-N-acetylmuramoyl-L-alanyl-gamma-D-glutamyl-L-lysine + D-Alanyl-D-alanine <=> ADP + Orthophosphate + UDPMurNAc(oyl-L-Ala-D-gamma-Glu-L-Lys-D-Ala-D-Ala) (R04573, EC 6.3.2.10). Catalysed by UDP-N-acetylmuramoyl-tripeptide--D-alanyl-D-alanine ligase: murF.
- UDPMurNAc(oyl-L-Ala-D-gamma-Glu-L-Lys-D-Ala-D-Ala) <=> MurAc(oyl-L-Ala-D-gamma-Glu-L-Lys-D-Ala-D-Ala)-diphospho-undecaprenol. UDPMurNAc(oyl-L-Ala-D-gamma-Glu-L-Lys-D-Ala-D-Ala) + di-trans,poly-cis-Undecaprenyl phosphate <=> UMP + MurAc(oyl-L-Ala-D-gamma-Glu-L-Lys-D-Ala-D-Ala)-diphospho-undecaprenol (R05629, EC 2.7.8.13). Catalysed by phospho-N-acetylmuramoyl-pentapeptide-transferase: HUT16_09105.
- XTP <=> Xanthosine 5'-phosphate. XTP + H2O <=> Xanthosine 5'-phosphate + Diphosphate (R02720, EC 3.6.1.66). Catalysed by XTP/dITP diphosphohydrolase: rdgB.
- UDP-N-acetylmuramoyl-L-alanine <=> UDP-N-acetylmuramate. ATP + UDP-N-acetylmuramate + L-Alanine <=> ADP + Orthophosphate + UDP-N-acetylmuramoyl-L-alanine (R03193, EC 6.3.2.8). Catalysed by UDP-N-acetylmuramate--alanine ligase: HUT16_25740.
- 4-Trimethylammoniobutanal <=> 4-Trimethylammoniobutanoate. 4-Trimethylammoniobutanal + NAD+ + H2O <=> 4-Trimethylammoniobutanoate + NADH + H+ (R03283, EC 1.2.1.3). Catalysed by aldehyde dehydrogenase (NAD+): HUT16_08710, HUT16_13020.
- 2-Carboxy-2,5-dihydro-5-oxofuran-2-acetate <=> 2-Oxo-2,3-dihydrofuran-5-acetate. 2-Carboxy-2,5-dihydro-5-oxofuran-2-acetate <=> 2-Oxo-2,3-dihydrofuran-5-acetate + CO2 (R03470, EC 4.1.1.44). Catalysed by 4-carboxymuconolactone decarboxylase: HUT16_33720.
- Carbamate <=> Carbamoyl phosphate. ATP + Carbamate <=> ADP + Carbamoyl phosphate (R01395, EC 6.3.5.5). Catalysed by carbamoyl-phosphate synthase large subunit: HUT16_03240, carB; carbamoyl-phosphate synthase small subunit: carA.
- 2-Dehydro-3-deoxy-L-fuconate <=> L-Fuconate. L-Fuconate <=> 2-Dehydro-3-deoxy-L-fuconate + H2O (R03688, EC 4.2.1.68). Catalysed by L-fuconate dehydratase: HUT16_00855.
- Glutaminyl-tRNA <=> L-Glutamyl-tRNA(Gln). Glutaminyl-tRNA + L-Glutamate + Orthophosphate + ADP <=> L-Glutamyl-tRNA(Gln) + L-Glutamine + ATP + H2O (R03905, EC 6.3.5.7). Catalysed by aspartyl-tRNA(Asn)/glutamyl-tRNA(Gln) amidotransferase subunit A: gatA (HUT16_23590); aspartyl-tRNA(Asn)/glutamyl-tRNA(Gln) amidotransferase subunit B: gatB (HUT16_23610); aspartyl-tRNA(Asn)/glutamyl-tRNA(Gln) amidotransferase subunit C: gatC (HUT16_23585).
- 3-Hydroxyisovaleryl-CoA <=> 3-Methylcrotonyl-CoA. 3-Hydroxyisovaleryl-CoA <=> 3-Methylcrotonyl-CoA + H2O (R04137, EC 4.2.1.17). Catalysed by enoyl-CoA hydratase: HUT16_29225; 3-hydroxyacyl-CoA dehydrogenase / enoyl-CoA hydratase / 3-hydroxybutyryl-CoA epimerase: HUT16_07945.
- Globoside <=> alpha-D-Galactosyl-(1->4)-beta-D-galactosyl-(1->4)-beta-D-glucosyl-(1<->1)-ceramide. alpha-D-Galactosyl-(1->4)-beta-D-galactosyl-(1->4)-beta-D-glucosyl-(1<->1)-ceramide + N-Acetyl-D-galactosamine <=> Globoside + H2O (R04184, EC 3.2.1.52). Catalysed by hexosaminidase: HUT16_12370, HUT16_36510.
- (2S,3S)-3-Hydroxy-2-methylbutanoyl-CoA <=> 2-Methylacetoacetyl-CoA. (2S,3S)-3-Hydroxy-2-methylbutanoyl-CoA + NAD+ <=> 2-Methylacetoacetyl-CoA + NADH + H+ (R04203, EC 1.1.1.35). Catalysed by 3-hydroxyacyl-CoA dehydrogenase / enoyl-CoA hydratase / 3-hydroxybutyryl-CoA epimerase: HUT16_07945.
- (2S,3S)-3-Hydroxy-2-methylbutanoyl-CoA <=> 2-Methylbut-2-enoyl-CoA. (2S,3S)-3-Hydroxy-2-methylbutanoyl-CoA <=> 2-Methylbut-2-enoyl-CoA + H2O (R04204, EC 4.2.1.17). Catalysed by enoyl-CoA hydratase: HUT16_29225; 3-hydroxyacyl-CoA dehydrogenase / enoyl-CoA hydratase / 3-hydroxybutyryl-CoA epimerase: HUT16_07945.
- O-1-Alk-1-enyl-2-acyl-sn-glycero-3-phosphoethanolamine <=> 1-Alkenyl-2-acylglycerol. O-1-Alk-1-enyl-2-acyl-sn-glycero-3-phosphoethanolamine + H2O <=> 1-Alkenyl-2-acylglycerol + Ethanolamine phosphate (R07381, EC 3.1.4.3). Catalysed by phospholipase C: HUT16_00815, HUT16_11840, HUT16_27035.
- N-Acetyl-D-galactosaminyl-(N-acetylneuraminyl)-D-galactosyl-D-glucosylceramide <=> GM3. N-Acetyl-D-galactosaminyl-(N-acetylneuraminyl)-D-galactosyl-D-glucosylceramide + H2O <=> GM3 + N-Acetyl-D-galactosamine (R04586, EC 3.2.1.52). Catalysed by hexosaminidase: HUT16_12370, HUT16_36510.
- 5-Hydroxyindoleacetaldehyde <=> 5-Hydroxyindoleacetate. 5-Hydroxyindoleacetaldehyde + NAD+ + H2O <=> 5-Hydroxyindoleacetate + H+ + NADH (R04903, EC 1.2.1.3). Catalysed by aldehyde dehydrogenase (NAD+): HUT16_08710, HUT16_13020.
- L-Selenocystathionine <=> Selenohomocysteine. L-Selenocystathionine + H2O <=> Selenohomocysteine + Ammonia + Pyruvate (R04941, EC 4.4.1.13). Catalysed by cysteine-S-conjugate beta-lyase: HUT16_30605.
- Selenohomocysteine <=> L-Selenomethionine. Selenohomocysteine + 5-Methyltetrahydropteroyltri-L-glutamate <=> L-Selenomethionine + Tetrahydropteroyltri-L-glutamate (R09365, EC 2.1.1.13, 2.1.1.14). Catalysed by 5-methyltetrahydrofolate--homocysteine methyltransferase: metH; 5-methyltetrahydropteroyltriglutamate--homocysteine methyltransferase: metE.
- GA2 <=> Lactosylceramide. GA2 + H2O <=> Lactosylceramide + N-Acetyl-D-galactosamine (R03492, EC 3.2.1.52). Catalysed by hexosaminidase: HUT16_12370, HUT16_36510.
- trans-3-Chloroacrylic acid <=> trans-3-Chloroallyl aldehyde. trans-3-Chloroallyl aldehyde + H2O <=> trans-3-Chloroacrylic acid + 2 H+ (R05237, EC 1.2.1.3). Catalysed by aldehyde dehydrogenase (NAD+): HUT16_08710, HUT16_13020.
- trans-3-Chloroallyl aldehyde <=> trans-3-Chloro-2-propene-1-ol. trans-3-Chloro-2-propene-1-ol + NAD+ <=> trans-3-Chloroallyl aldehyde + NADH + H+ (R05233, EC 1.1.1.1). Catalysed by acetaldehyde dehydrogenase / alcohol dehydrogenase: adhE; alcohol dehydrogenase, propanol-preferring: HUT16_09845.
- cis-3-Chloroacrylic acid <=> cis-3-Chloroallyl aldehyde. cis-3-Chloroallyl aldehyde + H2O <=> cis-3-Chloroacrylic acid + 2 H+ (R05238, EC 1.2.1.3). Catalysed by aldehyde dehydrogenase (NAD+): HUT16_08710, HUT16_13020.
- cis-3-Chloroallyl aldehyde <=> cis-3-Chloro-2-propene-1-ol. cis-3-Chloro-2-propene-1-ol + NAD+ <=> cis-3-Chloroallyl aldehyde + NADH + H+ (R05234, EC 1.1.1.1). Catalysed by acetaldehyde dehydrogenase / alcohol dehydrogenase: adhE; alcohol dehydrogenase, propanol-preferring: HUT16_09845.
- Chloroacetic acid <=> Chloroacetaldehyde. Chloroacetaldehyde + NAD+ + H2O <=> Chloroacetic acid + NADH + H+ (R05286, EC 1.2.1.3). Catalysed by aldehyde dehydrogenase (NAD+): HUT16_08710, HUT16_13020.
- cis-2-Chloro-4-carboxymethylenebut-2-en-1,4-olide <=> 2-Chloromaleylacetate. cis-2-Chloro-4-carboxymethylenebut-2-en-1,4-olide + H2O <=> 2-Chloromaleylacetate (R05511, EC 3.1.1.45). Catalysed by carboxymethylenebutenolidase: HUT16_33615.
- 4-Fluoromuconolactone <=> 2-Maleylacetate. 4-Fluoromuconolactone + H2O <=> 2-Maleylacetate + Hydrofluoric acid (R08121, EC 3.1.1.45). Catalysed by carboxymethylenebutenolidase: HUT16_33615.
- 7,9,12-Decaketide intermediate 4 <=> 7,9,12-Decaketide intermediate 5. 7,9,12-Decaketide intermediate 4 + NADPH + H+ <=> 7,9,12-Decaketide intermediate 5 + NADP+ (R09264, EC 1.1.1.-). Catalysed by ketoreductase: HUT16_23705.
- Linamarin <=> Acetone cyanohydrin. Linamarin + H2O <=> Acetone cyanohydrin + beta-D-Glucose (R10040, EC 3.2.1.21). Catalysed by beta-glucosidase: HUT16_36160; beta-glucosidase: HUT16_03115, HUT16_11680, HUT16_36610.
- Propan-2-ol <=> Acetone. Propan-2-ol + NAD+ <=> Acetone + NADH + H+ (R10703, EC 1.1.1.-). Catalysed by alcohol dehydrogenase: HUT16_34575.
- (S)-2-Aminobutanoate <=> 2-Oxobutanoate. (S)-2-Aminobutanoate + 2-Oxoglutarate <=> 2-Oxobutanoate + L-Glutamate (R10991, EC 2.6.1.42). Catalysed by branched-chain amino acid aminotransferase: HUT16_06000, HUT16_23880.
- Daidzin <=> Daidzein. Daidzin + H2O <=> Daidzein + beta-D-Glucose (R13051, EC 3.2.1.21). Catalysed by beta-glucosidase: HUT16_36160; beta-glucosidase: HUT16_03115, HUT16_11680, HUT16_36610.

Other genes on the map
- atpB (HUT16_23095): F-type H+-transporting ATPase subunit a [K02108]
- HUT16_35470: hypothetical protein [K02109]
- atpE (HUT16_23100): F-type H+-transporting ATPase subunit c [K02110]
- atpD (HUT16_23125): F-type H+/Na+-transporting ATPase subunit beta [K02112; EC 7.1.2.2, 7.2.2.1]
- HUT16_23110: F0F1 ATP synthase subunit delta [K02113]
- ctaD (HUT16_03190): cytochrome c oxidase subunit I [K02274; EC 7.1.1.9]
- ctaD (HUT16_09435): cytochrome c oxidase subunit I [K02274; EC 7.1.1.9]
- ctaD (HUT16_14060): cytochrome c oxidase subunit I [K02274; EC 7.1.1.9]
- coxB (HUT16_09440): cytochrome c oxidase subunit II [K02275; EC 7.1.1.9]
- HUT16_09410: Rieske (2Fe-2S) protein [K03890; EC 7.1.1.8]
- mrdA (HUT16_11210): penicillin-binding protein 2 [K05515; EC 3.4.16.4]
- HUT16_13225: D-alanyl-D-alanine carboxypeptidase [K07258; EC 3.4.16.4]
- HUT16_14900: D-alanyl-D-alanine carboxypeptidase [K07258; EC 3.4.16.4]
- HUT16_20930: D-alanyl-D-alanine carboxypeptidase [K07258; EC 3.4.16.4]
- dacB (HUT16_09705): D-alanyl-D-alanine carboxypeptidase\/D-alanyl-D-alanine-endopeptidase [K07259; EC 3.4.16.4, 3.4.21.-]
- dacB (HUT16_20080): D-alanyl-D-alanine carboxypeptidase\/D-alanyl-D-alanine-endopeptidase [K07259; EC 3.4.16.4, 3.4.21.-]
- HUT16_12465: M15 family metallopeptidase [K07260; EC 3.4.17.14]

Modules complete in this genome
- Valine/isoleucine biosynthesis, pyruvate => valine / 2-oxobutanoate => isoleucine (M00019)
- Cysteine biosynthesis, serine => cysteine (M00021)
- Tryptophan biosynthesis, chorismate => tryptophan (M00023)
- GABA (gamma-Aminobutyrate) shunt (M00027)
- C10-C20 isoprenoid biosynthesis, bacteria (M00364)
- C10-C20 isoprenoid biosynthesis, archaea (M00365)
- Histidine biosynthesis, PRPP => histidine (M00026)
- Ornithine biosynthesis, glutamate => ornithine (M00028)
- De novo purine biosynthesis, PRPP + glutamine => IMP (M00048)
- Adenine ribonucleotide biosynthesis, IMP => ADP,ATP (M00049)
- beta-Oxidation, acyl-CoA synthesis (M00086)
- Succinate dehydrogenase, prokaryotes (M00149)
- Citrate cycle, first carbon oxidation, oxaloacetate => 2-oxoglutarate (M00010)
- Citrate cycle, second carbon oxidation, 2-oxoglutarate => oxaloacetate (M00011)
- Glyoxylate cycle (M00012)
- Glycolysis, core module involving three-carbon compounds (M00002)
- Gluconeogenesis, oxaloacetate => fructose-6P (M00003)
- Glycolysis (Embden-Meyerhof pathway), glucose => pyruvate (M00001)
- Pantothenate biosynthesis, valine/L-aspartate => pantothenate (M00119)
- Pentose phosphate pathway, non-oxidative phase, fructose-6P => ribose-5P (M00007)
- Proline biosynthesis, glutamate => proline (M00015)
- Lysine biosynthesis, succinyl-DAP pathway, aspartate => lysine (M00016)
- Coenzyme A biosynthesis, pantothenate => CoA (M00120)
- Heme biosynthesis, plants and bacteria, glutamate => heme (M00121)
- Biotin biosynthesis, pimeloyl-ACP/CoA => biotin (M00123)
- C5 isoprenoid biosynthesis, non-mevalonate pathway (M00096)
- Assimilatory sulfate reduction, sulfate => H2S (M00176)
- Purine degradation, xanthine => urea (M00546)
- Cytochrome bc1 complex respiratory unit (M00151)
- Cytochrome c oxidase, prokaryotes (M00155)
- UDP-Glc biosynthesis, Glc => UDP-Glc (M00549)
- Glycine cleavage system (M00621)
- Galactose degradation, Leloir pathway, galactose => alpha-D-glucose-1P (M00632)
- UDP-Gal biosynthesis, Gal => UDP-Gal (M00554)
- Isoleucine biosynthesis, threonine => 2-oxobutanoate => isoleucine (M00570)
- F-type ATPase, prokaryotes and chloroplasts (M00157)
- Phosphate acetyltransferase-acetate kinase pathway, acetyl-CoA => acetate (M00579)
- Leucine biosynthesis, 2-oxoisovalerate => 2-oxoisocaproate (M00432)
- beta-Oxidation (M00087)
- Arginine biosynthesis, ornithine => arginine (M00844)
- Lipoic acid biosynthesis, plants and bacteria, octanoyl-ACP => dihydrolipoyl-E2/H (M00881)
- Pyrimidine deoxyribonucleotide biosynthesis, UDP => dTTP (M00938)
- Proline metabolism (M00972)
- UDP-GlcNAc biosynthesis, prokaryotes, Fru-6P => UDP-GlcNAc (M00909)
- Pyridoxal phosphate biosynthesis, R5P + glyceraldehyde-3P + glutamine => pyridoxal-P (M00916)
- UDP-MurNAc biosynthesis, Fru-6P => UDP-MurNAc (M00995)
- Ornithine-ammonia cycle (M00978)
- GDP-Man biosynthesis, Fru-6P => GDP-Man (M01000)

Related pathways
- Glycolysis / Gluconeogenesis; Citrate cycle (TCA cycle); Pentose phosphate pathway; Pentose and glucuronate interconversions; Fructose and mannose metabolism; Galactose metabolism; Ascorbate and aldarate metabolism; Fatty acid biosynthesis; Fatty acid degradation; Ubiquinone and other terpenoid-quinone biosynthesis; Oxidative phosphorylation; Arginine biosynthesis; Purine metabolism; Pyrimidine metabolism; Alanine, aspartate and glutamate metabolism; Tetracycline biosynthesis; Glycine, serine and threonine metabolism; Monobactam biosynthesis; Cysteine and methionine metabolism; Valine, leucine and isoleucine degradation; Valine, leucine and isoleucine biosynthesis; Lysine biosynthesis; Lysine degradation; Penicillin and cephalosporin biosynthesis; Arginine and proline metabolism; Carbapenem biosynthesis; Histidine metabolism; Tyrosine metabolism; Phenylalanine metabolism; Chlorocyclohexane and chlorobenzene degradation; Benzoate degradation; Fluorobenzoate degradation; Tryptophan metabolism; Phenylalanine, tyrosine and tryptophan biosynthesis; Novobiocin biosynthesis; Phenazine biosynthesis; beta-Alanine metabolism; Taurine and hypotaurine metabolism; Selenocompound metabolism; Cyanoamino acid metabolism; D-Amino acid metabolism; Glutathione metabolism; Starch and sucrose metabolism; Other glycan degradation; Other types of O-glycan biosynthesis; Mannose type O-glycan biosynthesis; Amino sugar and nucleotide sugar metabolism; Streptomycin biosynthesis; Polyketide sugar unit biosynthesis; Acarbose and validamycin biosynthesis; O-Antigen nucleotide sugar biosynthesis; O-Antigen repeat unit biosynthesis; Exopolysaccharide biosynthesis; Peptidoglycan biosynthesis; Teichoic acid biosynthesis; Glycerolipid metabolism; Inositol phosphate metabolism; Glycerophospholipid metabolism; alpha-Linolenic acid metabolism; Sphingolipid metabolism; Pyruvate metabolism; Toluene degradation; Chloroalkane and chloroalkene degradation; Naphthalene degradation; Aminobenzoate degradation; Glyoxylate and dicarboxylate metabolism; Propanoate metabolism; Styrene degradation; Butanoate metabolism; C5-Branched dibasic acid metabolism; One carbon pool by folate; Methane metabolism; Thiamine metabolism; Riboflavin metabolism; Vitamin B6 metabolism; Nicotinate and nicotinamide metabolism; Pantothenate and CoA biosynthesis; Biotin metabolism; Lipoic acid metabolism; Folate biosynthesis; Atrazine degradation; Porphyrin metabolism; Terpenoid backbone biosynthesis; Carotenoid biosynthesis; Pinene, camphor and geraniol degradation; Sesquiterpenoid and triterpenoid biosynthesis; Nitrogen metabolism; Sulfur metabolism; Caprolactam degradation; Degradation of flavonoids; Biosynthesis of various plant secondary metabolites; Biosynthesis of unsaturated fatty acids; Biosynthesis of ansamycins; Biosynthesis of siderophore group nonribosomal peptides; Biosynthesis of vancomycin group antibiotics; Biosynthesis of type II polyketide backbone; Biosynthesis of type II polyketide products; Biosynthesis of enediyne antibiotics
